One subsystem of GCA_900200035.1 (dienerlab/2026_strain_course), a genome-scale metabolic model of an organism or community that the file does not name: 13 reactions and 4 genes.

- S-Adenosyl-L-methionine + 2-Hexaprenyl-6-methoxy-1,4-benzoquinone -> H+ + S-Adenosyl-homocysteine + 2-Hexaprenyl-3-methyl-6-methoxy-1,4-benzoquinone in the cytosol. rxn03391 (EC 2.1.1.201), encoded by FZTC01000007_1_71.
- S-Adenosyl-L-methionine + 2-Octaprenyl-6-hydroxyphenol <-> H+ + S-Adenosyl-homocysteine + 2-Octaprenyl-6-methoxyphenol in the cytosol. S-adenosyl-L-methionine:3-(all-trans-octaprenyl)benzene-1,2-diol 2-O-methyltransferase (EC 2.1.1.222), encoded by FZTC01000022_1_154.
- S-Adenosyl-L-methionine + 3-Demethylubiquinone-9 <-> S-Adenosyl-homocysteine + Ubiquinone-9 in the cytosol. S-adenosyl-L-methionine:2-nonaprenyl-3-methyl-5-hydroxy-6-methoxy-1,4-benzoquinone 3-O-methyltransferase (EC 2.1.1.64), encoded by FZTC01000022_1_154.
- S-Adenosyl-L-methionine + 2-Octaprenyl-3-methyl-5-hydroxy-6-methoxy-1,4-benzoquinol <-> H+ + S-Adenosyl-homocysteine + Ubiquinol-8 in the cytosol. 5-demethylubiquinone-8 methyltransferase (EC 2.1.1.64), encoded by FZTC01000022_1_154.
- S-Adenosyl-L-methionine + 2-Octaprenyl-3-methyl-5-hydroxy-6-methoxy-1,4-benzoquinone <-> H+ + S-Adenosyl-homocysteine + Ubiquinone-8 in the cytosol. 3-demethylubiquinone-9 3-o-methyltransferase (EC 2.1.1.64), encoded by FZTC01000022_1_154.
- S-Adenosyl-L-methionine + 3-Polyprenylcatechol <-> H+ + S-Adenosyl-homocysteine + 2-Polyprenyl-6-methoxyphenol in the cytosol. S-adenosyl-L-methionine:3-polyprenylcatechol 1-O-methyltransferase (EC 2.1.1.222), encoded by FZTC01000022_1_154.
- S-Adenosyl-L-methionine + 2-Polyprenyl-3-methyl-5-hydroxy-6-methoxy-1,4-benzoquinone <-> H+ + S-Adenosyl-homocysteine + Q in the cytosol. R08781 (EC 2.1.1.64), encoded by FZTC01000022_1_154.
- S-Adenosyl-L-methionine + 2-Octaprenyl-6-methoxy-1,4-benzoquinone -> H+ + S-Adenosyl-homocysteine + 2-Octaprenyl-3-methyl-6-methoxy-1,4-benzoquinone in the cytosol. rxn03397_c0 (EC 2.1.1.201), encoded by FZTC01000007_1_71.
- 4-Hydroxybenzoate + all-trans-Hexaprenyl diphosphate -> PPi + H+ + 3-Hexaprenyl-4-hydroxybenzoate in the cytosol. rxn03894 (EC 2.5.1.39), encoded by FZTC01000009_1_41.
- 4-Hydroxybenzoate + Solanesyl diphosphate -> PPi + H+ + Nonaprenyl-4-hydroxybenzoate in the cytosol. solanesyl-diphosphate:4-hydroxybenzoate nonaprenyltransferase (EC 2.5.1.39), encoded by FZTC01000009_1_41.
- H+ + Nonaprenyl-4-hydroxybenzoate -> CO2 + 2-nonaprenylphenol in the cytosol. Phenylacrylic acid decarboxylase (EC 4.1.1.98), encoded by FZTC01000007_1_79.
- S-Adenosyl-L-methionine + 2-Octaprenyl-6-methoxy-1,4-benzoquinol -> H+ + S-Adenosyl-homocysteine + 2-Octaprenyl3-methyl-6-methoxy- 1,4-benzoquinol in the cytosol. 2-Octaprenyl-6-methoxy-benzoquinol methylase (EC 2.1.1.201), encoded by FZTC01000007_1_71.
- S-Adenosyl-L-methionine + 2-Polyprenyl-6-methoxy-1,4-benzoquinone -> H+ + S-Adenosyl-homocysteine + 2-Polyprenyl-3-methyl-6-methoxy-1,4-benzoquinone in the cytosol. R08774 (EC 2.1.1.201), encoded by FZTC01000007_1_71.

Genes: FZTC01000007_1_71, FZTC01000022_1_154, FZTC01000009_1_41, FZTC01000007_1_79

Subsystem: ubiquinol-9 biosynthesis (prokaryotic)